One subsystem of Path2Models BMID000000140593, a genome-scale metabolic model of Pusillimonas sp. (strain T7-7): 5 reactions and 17 genes.
The model assigns no subsystems; reactions are grouped by the KEGG pathway of their KEGG reaction, so a group may be only a fragment of its pathway. Arrows are two-way because the pipeline did not curate directions.

1. R03898, EC 4.2.1.35
   H2O + citraconate(2-) <=> D-erythro-3-methylmalate(2-)  (intracellular)
   Genes: PT7_1290 or PT7_1291 or PT7_2316 or PT7_2317
   KEGG R03898

2. (2R,3S)-3-methylmalate:NAD+ oxidoreductase, EC 1.1.1.85, 1.1.1.n5
   NADH(2-) + CO(2) + 2-oxobutanoate <=> D-erythro-3-methylmalate(2-) + NAD(+)  (intracellular)
   Genes: PT7_1289
   KEGG R00994

3. (R)-2-Methylmalate hydro-lyase, EC 4.2.1.35
   H2O + citraconate(2-) <=> D-citramalate(2-)  (intracellular)
   Genes: PT7_1290 or PT7_1291 or PT7_2316 or PT7_2317
   KEGG R03896

4. pyruvate:pyruvate acetaldehydetransferase (decarboxylating), EC 2.2.1.6, 4.1.3.18
   H(+) + 2 pyruvate <=> CO(2) + 2-acetyllactate  (intracellular)
   Genes: PT7_1599 or PT7_1613 or PT7_1893 or PT7_1894 or PT7_2038 or PT7_2540 or PT7_2701 or PT7_3015 or PT7_3041 or PT7_3601
   KEGG R00006, R00226

5. Itaconate:CoA ligase (ADP-forming), EC 6.2.1.5
   CoA + itaconate(2-) + ATP <=> itaconyl-CoA(5-) + ADP + phosphate  (intracellular)
   Genes: PT7_1346 or PT7_1347
   KEGG R02404

Subsystem: C5-Branched dibasic acid metabolism